modelKMX_EST (edkerk/pcSecYeastSpecies): Transport (part 53 of 110)
Organism: an organism or community that the file does not name
21473 reactions and 269 genes.
The model file names no subsystems; reactions are grouped by the subsystem or pathway that their identifiers have in BiGG, VMH, KEGG or MetaCyc, so a group may be only a fragment of its pathway.

8231. r_1323_11_rvs_complex_formation
   KLMA_20402_folding [cell envelope] → r 1323 11 rvs complex [cytoplasm]

8232. r_1324_11_fwd_complex_formation
   KLMA_20402_folding [cell envelope] → r 1324 11 fwd complex [cytoplasm]

8233. r_1324_11_rvs_complex_formation
   KLMA_20402_folding [cell envelope] → r 1324 11 rvs complex [cytoplasm]

8234. r_1331_11_fwd_complex_formation
   KLMA_20402_folding [cell envelope] → r 1331 11 fwd complex [cytoplasm]

8235. r_1331_11_rvs_complex_formation
   KLMA_20402_folding [cell envelope] → r 1331 11 rvs complex [cytoplasm]

8236. r_1334_11_fwd_complex_formation
   KLMA_20402_folding [cell envelope] → r 1334 11 fwd complex [cytoplasm]

8237. r_1334_11_rvs_complex_formation
   KLMA_20402_folding [cell envelope] → r 1334 11 rvs complex [cytoplasm]

8238. r_1335_11_fwd_complex_formation
   KLMA_20402_folding [cell envelope] → r 1335 11 fwd complex [cytoplasm]

8239. r_1335_11_rvs_complex_formation
   KLMA_20402_folding [cell envelope] → r 1335 11 rvs complex [cytoplasm]

8240. r_1336_11_fwd_complex_formation
   KLMA_20402_folding [cell envelope] → r 1336 11 fwd complex [cytoplasm]

8241. r_1336_11_rvs_complex_formation
   KLMA_20402_folding [cell envelope] → r 1336 11 rvs complex [cytoplasm]

8242. r_1337_11_fwd_complex_formation
   KLMA_20402_folding [cell envelope] → r 1337 11 fwd complex [cytoplasm]

8243. r_1337_11_rvs_complex_formation
   KLMA_20402_folding [cell envelope] → r 1337 11 rvs complex [cytoplasm]

8244. r_1338_11_fwd_complex_formation
   KLMA_20402_folding [cell envelope] → r 1338 11 fwd complex [cytoplasm]

8245. r_1338_11_rvs_complex_formation
   KLMA_20402_folding [cell envelope] → r 1338 11 rvs complex [cytoplasm]

8246. r_1339_11_fwd_complex_formation
   KLMA_20402_folding [cell envelope] → r 1339 11 fwd complex [cytoplasm]

8247. r_1339_11_rvs_complex_formation
   KLMA_20402_folding [cell envelope] → r 1339 11 rvs complex [cytoplasm]

8248. r_1343_11_fwd_complex_formation
   KLMA_20402_folding [cell envelope] → r 1343 11 fwd complex [cytoplasm]

8249. r_1343_11_rvs_complex_formation
   KLMA_20402_folding [cell envelope] → r 1343 11 rvs complex [cytoplasm]

8250. r_1344_11_fwd_complex_formation
   KLMA_20402_folding [cell envelope] → r 1344 11 fwd complex [cytoplasm]

8251. r_1344_11_rvs_complex_formation
   KLMA_20402_folding [cell envelope] → r 1344 11 rvs complex [cytoplasm]

8252. r_1350_11_fwd_complex_formation
   KLMA_20402_folding [cell envelope] → r 1350 11 fwd complex [cytoplasm]

8253. r_1350_11_rvs_complex_formation
   KLMA_20402_folding [cell envelope] → r 1350 11 rvs complex [cytoplasm]

8254. r_1355_11_fwd_complex_formation
   KLMA_20402_folding [cell envelope] → r 1355 11 fwd complex [cytoplasm]

8255. r_1355_11_rvs_complex_formation
   KLMA_20402_folding [cell envelope] → r 1355 11 rvs complex [cytoplasm]

8256. r_1382_12_fwd_complex_formation
   KLMA_20402_folding [cell envelope] → r 1382 12 fwd complex [cytoplasm]

8257. r_1382_12_rvs_complex_formation
   KLMA_20402_folding [cell envelope] → r 1382 12 rvs complex [cytoplasm]

8258. r_1390_11_fwd_complex_formation
   KLMA_20402_folding [cell envelope] → r 1390 11 fwd complex [cytoplasm]

8259. r_1390_11_rvs_complex_formation
   KLMA_20402_folding [cell envelope] → r 1390 11 rvs complex [cytoplasm]

8260. r_1398_11_fwd_complex_formation
   KLMA_20402_folding [cell envelope] → r 1398 11 fwd complex [cytoplasm]

8261. r_1398_11_rvs_complex_formation
   KLMA_20402_folding [cell envelope] → r 1398 11 rvs complex [cytoplasm]

8262. r_1426_10_fwd_complex_formation
   KLMA_20402_folding [cell envelope] → r 1426 10 fwd complex [cytoplasm]

8263. r_1426_10_rvs_complex_formation
   KLMA_20402_folding [cell envelope] → r 1426 10 rvs complex [cytoplasm]

8264. r_1434_10_fwd_complex_formation
   KLMA_20402_folding [cell envelope] → r 1434 10 fwd complex [cytoplasm]

8265. r_1434_10_rvs_complex_formation
   KLMA_20402_folding [cell envelope] → r 1434 10 rvs complex [cytoplasm]

8266. r_1562_11_fwd_complex_formation
   KLMA_20402_folding [cell envelope] → r 1562 11 fwd complex [cytoplasm]

8267. r_1562_11_rvs_complex_formation
   KLMA_20402_folding [cell envelope] → r 1562 11 rvs complex [cytoplasm]

8268. r_1568_11_fwd_complex_formation
   KLMA_20402_folding [cell envelope] → r 1568 11 fwd complex [cytoplasm]

8269. r_1568_11_rvs_complex_formation
   KLMA_20402_folding [cell envelope] → r 1568 11 rvs complex [cytoplasm]

8270. r_1569_11_fwd_complex_formation
   KLMA_20402_folding [cell envelope] → r 1569 11 fwd complex [cytoplasm]

8271. r_1569_11_rvs_complex_formation
   KLMA_20402_folding [cell envelope] → r 1569 11 rvs complex [cytoplasm]

8272. r_1585_11_fwd_complex_formation
   KLMA_20402_folding [cell envelope] → r 1585 11 fwd complex [cytoplasm]

8273. r_1585_11_rvs_complex_formation
   KLMA_20402_folding [cell envelope] → r 1585 11 rvs complex [cytoplasm]

8274. r_1586_11_fwd_complex_formation
   KLMA_20402_folding [cell envelope] → r 1586 11 fwd complex [cytoplasm]

8275. r_1586_11_rvs_complex_formation
   KLMA_20402_folding [cell envelope] → r 1586 11 rvs complex [cytoplasm]

8276. r_1588_11_fwd_complex_formation
   KLMA_20402_folding [cell envelope] → r 1588 11 fwd complex [cytoplasm]

8277. r_1588_11_rvs_complex_formation
   KLMA_20402_folding [cell envelope] → r 1588 11 rvs complex [cytoplasm]

8278. KLMA_20405 Signal peptidase (KLMA_20405_co_translation_TC_sec_SPC_complex)
   H2O [cytoplasm] + KLMA 20405 translocate 3 [cytoplasm] → KLMA_20405 [endoplasmic reticulum] + KLMA_20405_sp [endoplasmic reticulum]

8279. KLMA_20405_export sp to cytosol (KLMA_20405_export_sp_to_c)
   KLMA_20405_sp [endoplasmic reticulum] → KLMA 20405 sp [cytoplasm]

8280. KLMA 20405 M9 ERADM sec Sbh1p Sss1p Ssh1p Cdc48p Ubx2p Ufd1p Npl4p complex (KLMA_20405_ERADM_sec_Sbh1p_Sss1p_Ssh1p_Cdc48p_Ubx2p_Ufd1p_Npl4p_complex)
   8 Ubiquitin for Transfer [cytoplasm] + KLMA_20405_M9_misf_G5 [endoplasmic reticulum] → 8 Ubiquitin [cytoplasm] + KLMA 20405 M9 misf G6 [cytoplasm]

8281. KLMA 20405 M9 ERAD sec Dsk2p Rad23p Png1p Uba1p complex (KLMA_20405_ERAD7A_sec_Dsk2p_Rad23p_Png1p_Uba1p_complex)
   KLMA 20405 M9 misf G6 [cytoplasm] → 4 N-acetyl-alpha-D-glucosamine 1-phosphate [cytoplasm] + 14 D-mannose [endoplasmic reticulum] + KLMA 20405 misfolding [cytoplasm]

8282. KLMA 20405 M8 GNG G4 mature GLER COPI formation Arf1p Gea1p Gea2p Rer1p Erd2p Cop1p Sec26p Sec27p Sec21p Ret2p Sec28p Ret3p (KLMA_20405_GLER_COPI_formation_sec_Arf1p_Gea1p_Gea2p_Rer1p_Erd2p_Cop1p_Sec26p_Sec27p_Sec21p_Ret2p_Sec28p_Ret3p_complex)
   2 H2O [cytoplasm] + 2 GTP [cytoplasm] + KLMA 20405 M8 GNG G4 mature[Golgi] [Golgi] → 2 H+ [cytoplasm] + 2 phosphate [cytoplasm] + 2 GDP [cytoplasm] + KLMA 20405 M8 GNG G4 mature COPI G1 [cytoplasm]

8283. KLMA 20405 M8 GNG G4 mature GLER COPI uncoating and fission Rer1p Ret2p Cop1p Sec27p Sec21p Bet1p (KLMA_20405_GLER_COPI_uncoating_and_fission_sec_Rer1p_Ret2p_Cop1p_Sec27p_Sec21p_Bet1p_complex)
   KLMA 20405 M8 GNG G4 mature COPI G1 [cytoplasm] → KLMA_20405_mature [endoplasmic reticulum]

8284. KLMA_20405_M8_GNG_G4_mature_GLER3_final demand (KLMA_20405_GLER3_Final_demand)
   KLMA_20405_mature [endoplasmic reticulum] → KLMA_20405_folding [endoplasmic reticulum membrane]

8285. r_0873_fwd_complex_formation
   KLMA_20405_folding [endoplasmic reticulum membrane] → r 0873 fwd complex [cytoplasm]

8286. r_0873_rvs_complex_formation
   KLMA_20405_folding [endoplasmic reticulum membrane] → r 0873 rvs complex [cytoplasm]

8287. Importing KLMA_20408 into n (KLMA_20408_importing_n)
   KLMA 20408 peptide [cytoplasm] → KLMA 20408 peptide [nucleus]

8288. export KLMA_20408 subunit from n (KLMA_20408_subunit_export_n)
   KLMA 20408 subunit [nucleus] → KLMA 20408 subunit [cytoplasm]

8289. KLMA_20423 Signal peptidase (KLMA_20423_co_translation_TC_sec_SPC_complex)
   H2O [cytoplasm] + KLMA 20423 translocate 3 [cytoplasm] → KLMA_20423 [endoplasmic reticulum] + KLMA_20423_sp [endoplasmic reticulum]

8290. KLMA_20423_export sp to cytosol (KLMA_20423_export_sp_to_c)
   KLMA_20423_sp [endoplasmic reticulum] → KLMA 20423 sp [cytoplasm]

8291. KLMA_20423_M9_Survaliancecplx formation of misfoled protein_Yos9p_Hrd1p_Hrd3p (KLMA_20423_ERADL_sec_Sbh1p_Sss1p_Ssh1p_Cdc48p_Ubx2p_Ufd1p_Npl4p_complex)
   8 Ubiquitin for Transfer [cytoplasm] + KLMA_20423_M9_misf_G5 [endoplasmic reticulum] → 8 Ubiquitin [cytoplasm] + KLMA 20423 M9 misf G6 [cytoplasm]

8292. KLMA 20423 M9 ERAD sec Dsk2p Rad23p Png1p Uba1p complex (KLMA_20423_ERAD7A_sec_Dsk2p_Rad23p_Png1p_Uba1p_complex)
   KLMA 20423 M9 misf G6 [cytoplasm] → 2 N-acetyl-alpha-D-glucosamine 1-phosphate [cytoplasm] + 7 D-mannose [endoplasmic reticulum] + KLMA 20423 misfolding [cytoplasm]

8293. KLMA 20423 M8 GNG G4 mature LDSV Arf1p Sec3p Sec5p Sec6p Sec8p Sec10p Sec15p Exo70p Exo84p Sec4p Chc1p Clc1p (KLMA_20423_LDSV_sec_Arf1p_Sec3p_Sec5p_Sec6p_Sec8p_Sec10p_Sec15p_Exo70p_Exo84p_Sec4p_Chc1p_Clc1p_complex)
   H2O [cytoplasm] + GTP [cytoplasm] + KLMA 20423 M8 GNG G4 mature[Golgi] [Golgi] → H+ [cytoplasm] + phosphate [cytoplasm] + GDP [cytoplasm] + KLMA_20423_folding [cell envelope]

8294. r_1511_3_fwd_complex_formation
   KLMA_20423_folding [cell envelope] → r 1511 3 fwd complex [cytoplasm]

8295. r_1511_3_rvs_complex_formation
   KLMA_20423_folding [cell envelope] → r 1511 3 rvs complex [cytoplasm]

8296. r_1512_3_fwd_complex_formation
   KLMA_20423_folding [cell envelope] → r 1512 3 fwd complex [cytoplasm]

8297. r_1512_3_rvs_complex_formation
   KLMA_20423_folding [cell envelope] → r 1512 3 rvs complex [cytoplasm]

8298. r_1517_3_fwd_complex_formation
   KLMA_20423_folding [cell envelope] → r 1517 3 fwd complex [cytoplasm]

8299. r_1517_3_rvs_complex_formation
   KLMA_20423_folding [cell envelope] → r 1517 3 rvs complex [cytoplasm]

8300. r_1518_3_fwd_complex_formation
   KLMA_20423_folding [cell envelope] → r 1518 3 fwd complex [cytoplasm]

8301. r_1518_3_rvs_complex_formation
   KLMA_20423_folding [cell envelope] → r 1518 3 rvs complex [cytoplasm]

8302. r_1554_8_fwd_complex_formation
   KLMA_20423_folding [cell envelope] → r 1554 8 fwd complex [cytoplasm]

8303. r_1554_8_rvs_complex_formation
   KLMA_20423_folding [cell envelope] → r 1554 8 rvs complex [cytoplasm]

8304. r_1608_4_fwd_complex_formation
   KLMA_20423_folding [cell envelope] → r 1608 4 fwd complex [cytoplasm]

8305. r_1608_4_rvs_complex_formation
   KLMA_20423_folding [cell envelope] → r 1608 4 rvs complex [cytoplasm]

8306. r_1668_3_fwd_complex_formation
   KLMA_20423_folding [cell envelope] → r 1668 3 fwd complex [cytoplasm]

8307. r_1668_3_rvs_complex_formation
   KLMA_20423_folding [cell envelope] → r 1668 3 rvs complex [cytoplasm]

8308. r_1700_3_fwd_complex_formation
   KLMA_20423_folding [cell envelope] → r 1700 3 fwd complex [cytoplasm]

8309. r_1700_3_rvs_complex_formation
   KLMA_20423_folding [cell envelope] → r 1700 3 rvs complex [cytoplasm]

8310. KLMA_20424 Signal peptidase (KLMA_20424_co_translation_TC_sec_SPC_complex)
   H2O [cytoplasm] + KLMA 20424 translocate 3 [cytoplasm] → KLMA_20424 [endoplasmic reticulum] + KLMA_20424_sp [endoplasmic reticulum]

8311. KLMA_20424_OG_EROG_Pmt2p_Pmt5p_Pmt1p_Pmt6p_Pmt4p_Pmt3p_complex ER O-glycosylation (KLMA_20424_OG_EROG_sec_Pmt2p_Pmt5p_Pmt1p_Pmt6p_Pmt4p_Pmt3p_complex)
   dolichyl D-mannosyl phosphate [endoplasmic reticulum] + KLMA_20424 [endoplasmic reticulum] → dolichyl phosphate[endoplasmic reticulum] + KLMA_20424_OG_M1 [endoplasmic reticulum]

8312. KLMA_20424_export sp to cytosol (KLMA_20424_export_sp_to_c)
   KLMA_20424_sp [endoplasmic reticulum] → KLMA 20424 sp [cytoplasm]

8313. KLMA_20424_OG_M1_Survaliancecplx formation of misfoled protein_Yos9p_Hrd1p_Hrd3p (KLMA_20424_ERADL_sec_Sbh1p_Sss1p_Ssh1p_Cdc48p_Ubx2p_Ufd1p_Npl4p_complex)
   8 Ubiquitin for Transfer [cytoplasm] + KLMA_20424_OG_M1_misf_G5 [endoplasmic reticulum] → 8 Ubiquitin [cytoplasm] + KLMA 20424 OG M1 misf G6 [cytoplasm]

8314. KLMA 20424 OG M1 ERAD sec Dsk2p Rad23p Png1p Uba1p complex (KLMA_20424_ERAD7B_sec_Dsk2p_Rad23p_Png1p_Uba1p_complex)
   KLMA 20424 OG M1 misf G6 [cytoplasm] → D-mannose [endoplasmic reticulum] + KLMA 20424 misfolding [cytoplasm]

8315. KLMA 20424 OG M1 GOG G2 mature LDSV Arf1p Sec3p Sec5p Sec6p Sec8p Sec10p Sec15p Exo70p Exo84p Sec4p Chc1p Clc1p (KLMA_20424_LDSV_sec_Arf1p_Sec3p_Sec5p_Sec6p_Sec8p_Sec10p_Sec15p_Exo70p_Exo84p_Sec4p_Chc1p_Clc1p_complex)
   H2O [cytoplasm] + GTP [cytoplasm] + KLMA 20424 OG M1 GOG G2 mature[Golgi] [Golgi] → H+ [cytoplasm] + phosphate [cytoplasm] + GDP [cytoplasm] + KLMA_20424_folding [cell envelope]

8316. r_1223_10_complex_formation
   KLMA_20424_folding [cell envelope] → r 1223 10 complex [cytoplasm]

8317. r_1225_10_complex_formation
   KLMA_20424_folding [cell envelope] → r 1225 10 complex [cytoplasm]

8318. r_1227_9_complex_formation
   KLMA_20424_folding [cell envelope] → r 1227 9 complex [cytoplasm]

8319. r_1229_9_complex_formation
   KLMA_20424_folding [cell envelope] → r 1229 9 complex [cytoplasm]

8320. r_1231_9_complex_formation
   KLMA_20424_folding [cell envelope] → r 1231 9 complex [cytoplasm]

8321. r_1280_9_complex_formation
   KLMA_20424_folding [cell envelope] → r 1280 9 complex [cytoplasm]

8322. r_1287_9_complex_formation
   KLMA_20424_folding [cell envelope] → r 1287 9 complex [cytoplasm]

8323. r_1290_9_complex_formation
   KLMA_20424_folding [cell envelope] → r 1290 9 complex [cytoplasm]

8324. r_1300_8_complex_formation
   KLMA_20424_folding [cell envelope] → r 1300 8 complex [cytoplasm]

8325. r_1302_9_complex_formation
   KLMA_20424_folding [cell envelope] → r 1302 9 complex [cytoplasm]

8326. sec_SEC61C_complex_formation
   KLMA_60198_folding [endoplasmic reticulum membrane] + KLMA_20424_folding [cell envelope] + KLMA_80337_folding [endoplasmic reticulum membrane] → sec_SEC61C_complex [endoplasmic reticulum membrane]

8327. sec_SEC61SEC63C_complex_formation
   KLMA_60198_folding [endoplasmic reticulum membrane] + KLMA_20424_folding [cell envelope] + KLMA_10811_folding [endoplasmic reticulum] + KLMA_30456_folding [endoplasmic reticulum] + KLMA_80337_folding [endoplasmic reticulum membrane] + KLMA_10793_folding [endoplasmic reticulum membrane] + KLMA 50133 folding [cytoplasm] → sec_SEC61SEC63C_complex [endoplasmic reticulum membrane]

8328. KLMA_20433_Post_translation_PSTA_sec_BIP_NEFS_complex
   9 ATP [cytoplasm] + 9 H2O [cytoplasm] + KLMA 20433 translocate 3 [cytoplasm] → 9 H+ [cytoplasm] + 9 ADP [cytoplasm] + 9 phosphate [cytoplasm] + KLMA_20433 [endoplasmic reticulum]

8329. KLMA_20433_Survaliancecplx formation of misfoled protein_Yos9p_Hrd1p_Hrd3p (KLMA_20433_ERADL_sec_Sbh1p_Sss1p_Ssh1p_Cdc48p_Ubx2p_Ufd1p_Npl4p_complex)
   8 Ubiquitin for Transfer [cytoplasm] + KLMA_20433_misf_G5 [endoplasmic reticulum] → 8 Ubiquitin [cytoplasm] + KLMA 20433 misf G6 [cytoplasm]

8330. KLMA 20433 mature LDSV Arf1p Sec3p Sec5p Sec6p Sec8p Sec10p Sec15p Exo70p Exo84p Sec4p Chc1p Clc1p (KLMA_20433_LDSV_sec_Arf1p_Sec3p_Sec5p_Sec6p_Sec8p_Sec10p_Sec15p_Exo70p_Exo84p_Sec4p_Chc1p_Clc1p_complex)
   H2O [cytoplasm] + GTP [cytoplasm] + KLMA 20433 mature[Golgi] [Golgi] → H+ [cytoplasm] + phosphate [cytoplasm] + GDP [cytoplasm] + KLMA_20433_folding [cell envelope]

8331. r_1592_complex_formation
   KLMA_20433_folding [cell envelope] → r 1592 complex [cytoplasm]

8332. r_1595_complex_formation
   KLMA_20433_folding [cell envelope] → r 1595 complex [cytoplasm]

8333. r_1675_complex_formation
   KLMA_20433_folding [cell envelope] → r 1675 complex [cytoplasm]

8334. r_1684_complex_formation
   KLMA_20433_folding [cell envelope] → r 1684 complex [cytoplasm]

8335. r_1692_complex_formation
   KLMA_20433_folding [cell envelope] → r 1692 complex [cytoplasm]

8336. r_1715_complex_formation
   KLMA_20433_folding [cell envelope] → r 1715 complex [cytoplasm]

8337. r_1718_complex_formation
   KLMA_20433_folding [cell envelope] → r 1718 complex [cytoplasm]

8338. KLMA_20462_Post_translation_PSTA_sec_BIP_NEFS_complex
   15 ATP [cytoplasm] + 15 H2O [cytoplasm] + KLMA 20462 translocate 3 [cytoplasm] → 15 H+ [cytoplasm] + 15 ADP [cytoplasm] + 15 phosphate [cytoplasm] + KLMA_20462 [endoplasmic reticulum]

8339. KLMA_20462_Survaliancecplx formation of misfoled protein_Yos9p_Hrd1p_Hrd3p (KLMA_20462_ERADL_sec_Sbh1p_Sss1p_Ssh1p_Cdc48p_Ubx2p_Ufd1p_Npl4p_complex)
   8 Ubiquitin for Transfer [cytoplasm] + KLMA_20462_misf_G5 [endoplasmic reticulum] → 8 Ubiquitin [cytoplasm] + KLMA 20462 misf G6 [cytoplasm]

8340. KLMA 20462 mature LDSV Arf1p Sec3p Sec5p Sec6p Sec8p Sec10p Sec15p Exo70p Exo84p Sec4p Chc1p Clc1p (KLMA_20462_LDSV_sec_Arf1p_Sec3p_Sec5p_Sec6p_Sec8p_Sec10p_Sec15p_Exo70p_Exo84p_Sec4p_Chc1p_Clc1p_complex)
   H2O [cytoplasm] + GTP [cytoplasm] + KLMA 20462 mature[Golgi] [Golgi] → H+ [cytoplasm] + phosphate [cytoplasm] + GDP [cytoplasm] + KLMA_20462_folding [cell envelope]

8341. r_1396_6_complex_formation
   KLMA_20462_folding [cell envelope] → r 1396 6 complex [cytoplasm]

8342. r_1397_complex_formation
   KLMA_20462_folding [cell envelope] → r 1397 complex [cytoplasm]

8343. Importing KLMA_20466 into mm (KLMA_20466_importing_mm)
   KLMA 20466 peptide [cytoplasm] → KLMA_20466_peptide [mitochondrial membrane]

8344. export KLMA_20466 subunit from mm (KLMA_20466_subunit_export_mm)
   KLMA_20466_subunit [mitochondrial membrane] → KLMA 20466 subunit [cytoplasm]

8345. KLMA_20468 Signal peptidase (KLMA_20468_co_translation_TC_sec_SPC_complex)
   H2O [cytoplasm] + KLMA 20468 translocate 3 [cytoplasm] → KLMA_20468 [endoplasmic reticulum] + KLMA_20468_sp [endoplasmic reticulum]

8346. KLMA_20468_OG_EROG_Pmt2p_Pmt5p_Pmt1p_Pmt6p_Pmt4p_Pmt3p_complex ER O-glycosylation (KLMA_20468_OG_EROG_sec_Pmt2p_Pmt5p_Pmt1p_Pmt6p_Pmt4p_Pmt3p_complex)
   3 dolichyl D-mannosyl phosphate [endoplasmic reticulum] + KLMA_20468 [endoplasmic reticulum] → 3 dolichyl phosphate[endoplasmic reticulum] + KLMA_20468_OG_M1 [endoplasmic reticulum]

8347. KLMA_20468_export sp to cytosol (KLMA_20468_export_sp_to_c)
   KLMA_20468_sp [endoplasmic reticulum] → KLMA 20468 sp [cytoplasm]

8348. KLMA_20468_OG_M1_M9_Survaliancecplx formation of misfoled protein_Yos9p_Hrd1p_Hrd3p (KLMA_20468_ERADL_sec_Sbh1p_Sss1p_Ssh1p_Cdc48p_Ubx2p_Ufd1p_Npl4p_complex)
   8 Ubiquitin for Transfer [cytoplasm] + KLMA_20468_OG_M1_M9_misf_G5 [endoplasmic reticulum] → 8 Ubiquitin [cytoplasm] + KLMA 20468 OG M1 M9 misf G6 [cytoplasm]

8349. KLMA 20468 OG M1 M9 ERAD sec Dsk2p Rad23p Png1p Uba1p complex (KLMA_20468_ERAD7A_sec_Dsk2p_Rad23p_Png1p_Uba1p_complex)
   KLMA 20468 OG M1 M9 misf G6 [cytoplasm] → 6 N-acetyl-alpha-D-glucosamine 1-phosphate [cytoplasm] + 24 D-mannose [endoplasmic reticulum] + KLMA 20468 misfolding [cytoplasm]

8350. KLMA 20468 OG M1 M8 GNG G4 GOG G2 mature transportFromGolgiToOthercompartment (KLMA_20468_transportFromGolgiToOthercompartment)
   KLMA 20468 OG M1 M8 GNG G4 GOG G2 mature[Golgi] [Golgi] → KLMA 20468 folding [mitochondrion]

8351. r_0113_2_fwd_complex_formation
   KLMA 20468 folding [mitochondrion] → r 0113 2 fwd complex [cytoplasm]

8352. r_0113_2_rvs_complex_formation
   KLMA 20468 folding [mitochondrion] → r 0113 2 rvs complex [cytoplasm]

8353. KLMA_20471 Signal peptidase (KLMA_20471_co_translation_TC_sec_SPC_complex)
   H2O [cytoplasm] + KLMA 20471 translocate 3 [cytoplasm] → KLMA_20471 [endoplasmic reticulum] + KLMA_20471_sp [endoplasmic reticulum]

8354. KLMA_20471_OG_EROG_Pmt2p_Pmt5p_Pmt1p_Pmt6p_Pmt4p_Pmt3p_complex ER O-glycosylation (KLMA_20471_OG_EROG_sec_Pmt2p_Pmt5p_Pmt1p_Pmt6p_Pmt4p_Pmt3p_complex)
   dolichyl D-mannosyl phosphate [endoplasmic reticulum] + KLMA_20471 [endoplasmic reticulum] → dolichyl phosphate[endoplasmic reticulum] + KLMA_20471_OG_M1 [endoplasmic reticulum]

8355. KLMA_20471_export sp to cytosol (KLMA_20471_export_sp_to_c)
   KLMA_20471_sp [endoplasmic reticulum] → KLMA 20471 sp [cytoplasm]

8356. KLMA_20471_OG_M1_M9_Survaliancecplx formation of misfoled protein_Yos9p_Hrd1p_Hrd3p (KLMA_20471_ERADL_sec_Sbh1p_Sss1p_Ssh1p_Cdc48p_Ubx2p_Ufd1p_Npl4p_complex)
   8 Ubiquitin for Transfer [cytoplasm] + KLMA_20471_OG_M1_M9_misf_G5 [endoplasmic reticulum] → 8 Ubiquitin [cytoplasm] + KLMA 20471 OG M1 M9 misf G6 [cytoplasm]

8357. KLMA 20471 OG M1 M9 ERAD sec Dsk2p Rad23p Png1p Uba1p complex (KLMA_20471_ERAD7A_sec_Dsk2p_Rad23p_Png1p_Uba1p_complex)
   KLMA 20471 OG M1 M9 misf G6 [cytoplasm] → 14 N-acetyl-alpha-D-glucosamine 1-phosphate [cytoplasm] + 50 D-mannose [endoplasmic reticulum] + KLMA 20471 misfolding [cytoplasm]

8358. KLMA 20471 OG M1 M8 GNG G4 GOG G2 mature LDSV Arf1p Sec3p Sec5p Sec6p Sec8p Sec10p Sec15p Exo70p Exo84p Sec4p Chc1p Clc1p (KLMA_20471_LDSV_sec_Arf1p_Sec3p_Sec5p_Sec6p_Sec8p_Sec10p_Sec15p_Exo70p_Exo84p_Sec4p_Chc1p_Clc1p_complex)
   H2O [cytoplasm] + GTP [cytoplasm] + KLMA 20471 OG M1 M8 GNG G4 GOG G2 mature[Golgi] [Golgi] → H+ [cytoplasm] + phosphate [cytoplasm] + GDP [cytoplasm] + KLMA_20471_folding [cell envelope]

8359. r_1220_1_complex_formation
   KLMA_20471_folding [cell envelope] → r 1220 1 complex [cytoplasm]

8360. r_1238_1_complex_formation
   KLMA_20471_folding [cell envelope] → r 1238 1 complex [cytoplasm]

8361. r_1244_1_complex_formation
   KLMA_20471_folding [cell envelope] → r 1244 1 complex [cytoplasm]

8362. r_1246_1_complex_formation
   KLMA_20471_folding [cell envelope] → r 1246 1 complex [cytoplasm]

8363. r_1248_1_complex_formation
   KLMA_20471_folding [cell envelope] → r 1248 1 complex [cytoplasm]

8364. r_1250_1_complex_formation
   KLMA_20471_folding [cell envelope] → r 1250 1 complex [cytoplasm]

8365. r_1252_1_complex_formation
   KLMA_20471_folding [cell envelope] → r 1252 1 complex [cytoplasm]

8366. r_1254_1_complex_formation
   KLMA_20471_folding [cell envelope] → r 1254 1 complex [cytoplasm]

8367. r_1256_1_complex_formation
   KLMA_20471_folding [cell envelope] → r 1256 1 complex [cytoplasm]

8368. r_1258_1_complex_formation
   KLMA_20471_folding [cell envelope] → r 1258 1 complex [cytoplasm]

8369. r_1260_1_complex_formation
   KLMA_20471_folding [cell envelope] → r 1260 1 complex [cytoplasm]

8370. r_1262_1_complex_formation
   KLMA_20471_folding [cell envelope] → r 1262 1 complex [cytoplasm]

8371. r_1264_1_complex_formation
   KLMA_20471_folding [cell envelope] → r 1264 1 complex [cytoplasm]

8372. r_1266_1_complex_formation
   KLMA_20471_folding [cell envelope] → r 1266 1 complex [cytoplasm]

8373. r_1268_1_complex_formation
   KLMA_20471_folding [cell envelope] → r 1268 1 complex [cytoplasm]

8374. r_1270_1_complex_formation
   KLMA_20471_folding [cell envelope] → r 1270 1 complex [cytoplasm]

8375. r_1272_1_complex_formation
   KLMA_20471_folding [cell envelope] → r 1272 1 complex [cytoplasm]

8376. r_1274_1_complex_formation
   KLMA_20471_folding [cell envelope] → r 1274 1 complex [cytoplasm]

8377. r_1282_1_complex_formation
   KLMA_20471_folding [cell envelope] → r 1282 1 complex [cytoplasm]

8378. r_1284_1_complex_formation
   KLMA_20471_folding [cell envelope] → r 1284 1 complex [cytoplasm]

8379. r_1294_1_complex_formation
   KLMA_20471_folding [cell envelope] → r 1294 1 complex [cytoplasm]

8380. r_1303_1_complex_formation
   KLMA_20471_folding [cell envelope] → r 1303 1 complex [cytoplasm]

8381. r_1305_1_complex_formation
   KLMA_20471_folding [cell envelope] → r 1305 1 complex [cytoplasm]

8382. Importing KLMA_20484 into m (KLMA_20484_importing_m)
   KLMA 20484 peptide [cytoplasm] → KLMA 20484 peptide [mitochondrion]

8383. export KLMA_20484 subunit from m (KLMA_20484_subunit_export_m)
   KLMA 20484 subunit [mitochondrion] → KLMA 20484 subunit [cytoplasm]

8384. KLMA_20485 Signal peptidase (KLMA_20485_co_translation_TC_sec_SPC_complex)
   H2O [cytoplasm] + KLMA 20485 translocate 3 [cytoplasm] → KLMA_20485 [endoplasmic reticulum] + KLMA_20485_sp [endoplasmic reticulum]

8385. KLMA_20485_export sp to cytosol (KLMA_20485_export_sp_to_c)
   KLMA_20485_sp [endoplasmic reticulum] → KLMA 20485 sp [cytoplasm]

8386. KLMA_20485_M9_Survaliancecplx formation of misfoled protein_Yos9p_Hrd1p_Hrd3p (KLMA_20485_ERADL_sec_Sbh1p_Sss1p_Ssh1p_Cdc48p_Ubx2p_Ufd1p_Npl4p_complex)
   8 Ubiquitin for Transfer [cytoplasm] + KLMA_20485_M9_misf_G5 [endoplasmic reticulum] → 8 Ubiquitin [cytoplasm] + KLMA 20485 M9 misf G6 [cytoplasm]

8387. KLMA 20485 M9 ERAD sec Dsk2p Rad23p Png1p Uba1p complex (KLMA_20485_ERAD7A_sec_Dsk2p_Rad23p_Png1p_Uba1p_complex)
   KLMA 20485 M9 misf G6 [cytoplasm] → 2 N-acetyl-alpha-D-glucosamine 1-phosphate [cytoplasm] + 7 D-mannose [endoplasmic reticulum] + KLMA 20485 misfolding [cytoplasm]

8388. KLMA 20485 M8 GNG G4 mature LDSV Arf1p Sec3p Sec5p Sec6p Sec8p Sec10p Sec15p Exo70p Exo84p Sec4p Chc1p Clc1p (KLMA_20485_LDSV_sec_Arf1p_Sec3p_Sec5p_Sec6p_Sec8p_Sec10p_Sec15p_Exo70p_Exo84p_Sec4p_Chc1p_Clc1p_complex)
   H2O [cytoplasm] + GTP [cytoplasm] + KLMA 20485 M8 GNG G4 mature[Golgi] [Golgi] → H+ [cytoplasm] + phosphate [cytoplasm] + GDP [cytoplasm] + KLMA_20485_folding [cell envelope]

8389. r_1405_7_fwd_complex_formation
   KLMA_20485_folding [cell envelope] → r 1405 7 fwd complex [cytoplasm]

8390. r_1405_7_rvs_complex_formation
   KLMA_20485_folding [cell envelope] → r 1405 7 rvs complex [cytoplasm]

8391. r_1407_7_fwd_complex_formation
   KLMA_20485_folding [cell envelope] → r 1407 7 fwd complex [cytoplasm]

8392. r_1407_7_rvs_complex_formation
   KLMA_20485_folding [cell envelope] → r 1407 7 rvs complex [cytoplasm]

8393. r_1408_6_fwd_complex_formation
   KLMA_20485_folding [cell envelope] → r 1408 6 fwd complex [cytoplasm]

8394. r_1408_6_rvs_complex_formation
   KLMA_20485_folding [cell envelope] → r 1408 6 rvs complex [cytoplasm]

8395. r_1409_7_fwd_complex_formation
   KLMA_20485_folding [cell envelope] → r 1409 7 fwd complex [cytoplasm]

8396. r_1409_7_rvs_complex_formation
   KLMA_20485_folding [cell envelope] → r 1409 7 rvs complex [cytoplasm]

8397. r_1410_4_fwd_complex_formation
   KLMA_20485_folding [cell envelope] → r 1410 4 fwd complex [cytoplasm]

8398. r_1410_4_rvs_complex_formation
   KLMA_20485_folding [cell envelope] → r 1410 4 rvs complex [cytoplasm]

8399. r_1411_4_fwd_complex_formation
   KLMA_20485_folding [cell envelope] → r 1411 4 fwd complex [cytoplasm]

8400. r_1411_4_rvs_complex_formation
   KLMA_20485_folding [cell envelope] → r 1411 4 rvs complex [cytoplasm]

8401. r_1412_6_fwd_complex_formation
   KLMA_20485_folding [cell envelope] → r 1412 6 fwd complex [cytoplasm]

8402. r_1412_6_rvs_complex_formation
   KLMA_20485_folding [cell envelope] → r 1412 6 rvs complex [cytoplasm]

8403. r_1413_6_fwd_complex_formation
   KLMA_20485_folding [cell envelope] → r 1413 6 fwd complex [cytoplasm]

8404. r_1413_6_rvs_complex_formation
   KLMA_20485_folding [cell envelope] → r 1413 6 rvs complex [cytoplasm]

8405. r_1418_9_fwd_complex_formation
   KLMA_20485_folding [cell envelope] → r 1418 9 fwd complex [cytoplasm]

8406. r_1418_9_rvs_complex_formation
   KLMA_20485_folding [cell envelope] → r 1418 9 rvs complex [cytoplasm]

8407. r_1419_7_fwd_complex_formation
   KLMA_20485_folding [cell envelope] → r 1419 7 fwd complex [cytoplasm]

8408. r_1419_7_rvs_complex_formation
   KLMA_20485_folding [cell envelope] → r 1419 7 rvs complex [cytoplasm]

8409. r_1424_9_fwd_complex_formation
   KLMA_20485_folding [cell envelope] → r 1424 9 fwd complex [cytoplasm]

8410. r_1424_9_rvs_complex_formation
   KLMA_20485_folding [cell envelope] → r 1424 9 rvs complex [cytoplasm]

8411. r_1425_15_fwd_complex_formation
   KLMA_20485_folding [cell envelope] → r 1425 15 fwd complex [cytoplasm]

8412. r_1425_15_rvs_complex_formation
   KLMA_20485_folding [cell envelope] → r 1425 15 rvs complex [cytoplasm]

8413. r_1429_6_fwd_complex_formation
   KLMA_20485_folding [cell envelope] → r 1429 6 fwd complex [cytoplasm]

8414. r_1429_6_rvs_complex_formation
   KLMA_20485_folding [cell envelope] → r 1429 6 rvs complex [cytoplasm]

8415. r_1430_7_fwd_complex_formation
   KLMA_20485_folding [cell envelope] → r 1430 7 fwd complex [cytoplasm]

8416. r_1430_7_rvs_complex_formation
   KLMA_20485_folding [cell envelope] → r 1430 7 rvs complex [cytoplasm]

8417. r_1431_7_fwd_complex_formation
   KLMA_20485_folding [cell envelope] → r 1431 7 fwd complex [cytoplasm]

8418. r_1431_7_rvs_complex_formation
   KLMA_20485_folding [cell envelope] → r 1431 7 rvs complex [cytoplasm]

8419. r_1433_6_fwd_complex_formation
   KLMA_20485_folding [cell envelope] → r 1433 6 fwd complex [cytoplasm]

8420. r_1433_6_rvs_complex_formation
   KLMA_20485_folding [cell envelope] → r 1433 6 rvs complex [cytoplasm]

8421. r_1437_6_fwd_complex_formation
   KLMA_20485_folding [cell envelope] → r 1437 6 fwd complex [cytoplasm]

8422. r_1437_6_rvs_complex_formation
   KLMA_20485_folding [cell envelope] → r 1437 6 rvs complex [cytoplasm]

8423. r_1442_7_fwd_complex_formation
   KLMA_20485_folding [cell envelope] → r 1442 7 fwd complex [cytoplasm]

8424. r_1442_7_rvs_complex_formation
   KLMA_20485_folding [cell envelope] → r 1442 7 rvs complex [cytoplasm]

8425. r_1444_6_fwd_complex_formation
   KLMA_20485_folding [cell envelope] → r 1444 6 fwd complex [cytoplasm]

8426. r_1444_6_rvs_complex_formation
   KLMA_20485_folding [cell envelope] → r 1444 6 rvs complex [cytoplasm]

8427. r_1445_6_fwd_complex_formation
   KLMA_20485_folding [cell envelope] → r 1445 6 fwd complex [cytoplasm]

8428. r_1445_6_rvs_complex_formation
   KLMA_20485_folding [cell envelope] → r 1445 6 rvs complex [cytoplasm]

8429. r_1446_2_fwd_complex_formation
   KLMA_20485_folding [cell envelope] → r 1446 2 fwd complex [cytoplasm]

8430. r_1446_2_rvs_complex_formation
   KLMA_20485_folding [cell envelope] → r 1446 2 rvs complex [cytoplasm]

8431. r_1448_6_fwd_complex_formation
   KLMA_20485_folding [cell envelope] → r 1448 6 fwd complex [cytoplasm]

8432. r_1448_6_rvs_complex_formation
   KLMA_20485_folding [cell envelope] → r 1448 6 rvs complex [cytoplasm]

8433. r_1449_7_fwd_complex_formation
   KLMA_20485_folding [cell envelope] → r 1449 7 fwd complex [cytoplasm]

8434. r_1449_7_rvs_complex_formation
   KLMA_20485_folding [cell envelope] → r 1449 7 rvs complex [cytoplasm]

8435. r_1452_17_fwd_complex_formation
   KLMA_20485_folding [cell envelope] → r 1452 17 fwd complex [cytoplasm]

8436. r_1452_17_rvs_complex_formation
   KLMA_20485_folding [cell envelope] → r 1452 17 rvs complex [cytoplasm]

8437. r_1455_13_fwd_complex_formation
   KLMA_20485_folding [cell envelope] → r 1455 13 fwd complex [cytoplasm]

8438. r_1455_13_rvs_complex_formation
   KLMA_20485_folding [cell envelope] → r 1455 13 rvs complex [cytoplasm]

8439. KLMA_20490 Signal peptidase (KLMA_20490_co_translation_TC_sec_SPC_complex)
   H2O [cytoplasm] + KLMA 20490 translocate 3 [cytoplasm] → KLMA_20490 [endoplasmic reticulum] + KLMA_20490_sp [endoplasmic reticulum]

8440. KLMA_20490_ERNG_NG_OSTC_complex ER N-glycosylation (KLMA_20490_ERNG_NG_sec_OSTC_complex)
   Glucose(3)Mannose(9)GlucoseNAc(2)-PP-dolichol [endoplasmic reticulum] + KLMA_20490 [endoplasmic reticulum] → dolichyl phosphate[endoplasmic reticulum] + KLMA_20490_G3M9 [endoplasmic reticulum]

8441. KLMA_20490_export sp to cytosol (KLMA_20490_export_sp_to_c)
   KLMA_20490_sp [endoplasmic reticulum] → KLMA 20490 sp [cytoplasm]

8442. KLMA_20490_M9_Survaliancecplx formation of misfoled protein_Yos9p_Hrd1p_Hrd3p (KLMA_20490_ERADL_sec_Sbh1p_Sss1p_Ssh1p_Cdc48p_Ubx2p_Ufd1p_Npl4p_complex)
   8 Ubiquitin for Transfer [cytoplasm] + KLMA_20490_M9_misf_G5 [endoplasmic reticulum] → 8 Ubiquitin [cytoplasm] + KLMA 20490 M9 misf G6 [cytoplasm]

8443. KLMA 20490 M9 ERAD sec Dsk2p Rad23p Png1p Uba1p complex (KLMA_20490_ERAD7A_sec_Dsk2p_Rad23p_Png1p_Uba1p_complex)
   KLMA 20490 M9 misf G6 [cytoplasm] → 2 N-acetyl-alpha-D-glucosamine 1-phosphate [cytoplasm] + 7 D-mannose [endoplasmic reticulum] + KLMA 20490 misfolding [cytoplasm]

8444. KLMA 20490 M8 GNG G4 mature LDSV Arf1p Sec3p Sec5p Sec6p Sec8p Sec10p Sec15p Exo70p Exo84p Sec4p Chc1p Clc1p (KLMA_20490_LDSV_sec_Arf1p_Sec3p_Sec5p_Sec6p_Sec8p_Sec10p_Sec15p_Exo70p_Exo84p_Sec4p_Chc1p_Clc1p_complex)
   H2O [cytoplasm] + GTP [cytoplasm] + KLMA 20490 M8 GNG G4 mature[Golgi] [Golgi] → H+ [cytoplasm] + phosphate [cytoplasm] + GDP [cytoplasm] + KLMA_20490_folding [cell envelope]

8445. r_1320_6_complex_formation
   KLMA_20490_folding [cell envelope] → r 1320 6 complex [cytoplasm]

8446. r_1329_6_complex_formation
   KLMA_20490_folding [cell envelope] → r 1329 6 complex [cytoplasm]

8447. r_1351_6_complex_formation
   KLMA_20490_folding [cell envelope] → r 1351 6 complex [cytoplasm]

8448. r_1386_6_complex_formation
   KLMA_20490_folding [cell envelope] → r 1386 6 complex [cytoplasm]

8449. r_1387_6_complex_formation
   KLMA_20490_folding [cell envelope] → r 1387 6 complex [cytoplasm]

8450. KLMA_20505_Post_translation_PSTA_sec_BIP_NEFS_complex
   26 ATP [cytoplasm] + 26 H2O [cytoplasm] + KLMA 20505 translocate 3 [cytoplasm] → 26 H+ [cytoplasm] + 26 ADP [cytoplasm] + 26 phosphate [cytoplasm] + KLMA_20505 [endoplasmic reticulum]

8451. KLMA_20505_Survaliancecplx formation of misfoled protein_Yos9p_Hrd1p_Hrd3p (KLMA_20505_ERADL_sec_Sbh1p_Sss1p_Ssh1p_Cdc48p_Ubx2p_Ufd1p_Npl4p_complex)
   8 Ubiquitin for Transfer [cytoplasm] + KLMA_20505_misf_G5 [endoplasmic reticulum] → 8 Ubiquitin [cytoplasm] + KLMA 20505 misf G6 [cytoplasm]

8452. KLMA 20505 mature LDSV Arf1p Sec3p Sec5p Sec6p Sec8p Sec10p Sec15p Exo70p Exo84p Sec4p Chc1p Clc1p (KLMA_20505_LDSV_sec_Arf1p_Sec3p_Sec5p_Sec6p_Sec8p_Sec10p_Sec15p_Exo70p_Exo84p_Sec4p_Chc1p_Clc1p_complex)
   H2O [cytoplasm] + GTP [cytoplasm] + KLMA 20505 mature[Golgi] [Golgi] → H+ [cytoplasm] + phosphate [cytoplasm] + GDP [cytoplasm] + KLMA_20505_folding [cell envelope]

8453. r_1708_3_fwd_complex_formation
   KLMA_20505_folding [cell envelope] → r 1708 3 fwd complex [cytoplasm]

8454. r_1708_3_rvs_complex_formation
   KLMA_20505_folding [cell envelope] → r 1708 3 rvs complex [cytoplasm]

8455. KLMA_20544_Post_translation_PSTA_sec_BIP_NEFS_complex
   15 ATP [cytoplasm] + 15 H2O [cytoplasm] + KLMA 20544 translocate 3 [cytoplasm] → 15 H+ [cytoplasm] + 15 ADP [cytoplasm] + 15 phosphate [cytoplasm] + KLMA_20544 [endoplasmic reticulum]

8456. KLMA_20544_Survaliancecplx formation of misfoled protein_Yos9p_Hrd1p_Hrd3p (KLMA_20544_ERADL_sec_Sbh1p_Sss1p_Ssh1p_Cdc48p_Ubx2p_Ufd1p_Npl4p_complex)
   8 Ubiquitin for Transfer [cytoplasm] + KLMA_20544_misf_G5 [endoplasmic reticulum] → 8 Ubiquitin [cytoplasm] + KLMA 20544 misf G6 [cytoplasm]

8457. KLMA 20544 mature LDSV Arf1p Sec3p Sec5p Sec6p Sec8p Sec10p Sec15p Exo70p Exo84p Sec4p Chc1p Clc1p (KLMA_20544_LDSV_sec_Arf1p_Sec3p_Sec5p_Sec6p_Sec8p_Sec10p_Sec15p_Exo70p_Exo84p_Sec4p_Chc1p_Clc1p_complex)
   H2O [cytoplasm] + GTP [cytoplasm] + KLMA 20544 mature[Golgi] [Golgi] → H+ [cytoplasm] + phosphate [cytoplasm] + GDP [cytoplasm] + KLMA_20544_folding [cell envelope]

8458. r_1415_18_fwd_complex_formation
   KLMA_20544_folding [cell envelope] → r 1415 18 fwd complex [cytoplasm]

8459. r_1415_18_rvs_complex_formation
   KLMA_20544_folding [cell envelope] → r 1415 18 rvs complex [cytoplasm]

8460. r_1425_20_fwd_complex_formation
   KLMA_20544_folding [cell envelope] → r 1425 20 fwd complex [cytoplasm]

8461. r_1425_20_rvs_complex_formation
   KLMA_20544_folding [cell envelope] → r 1425 20 rvs complex [cytoplasm]

8462. r_1435_18_fwd_complex_formation
   KLMA_20544_folding [cell envelope] → r 1435 18 fwd complex [cytoplasm]

8463. r_1435_18_rvs_complex_formation
   KLMA_20544_folding [cell envelope] → r 1435 18 rvs complex [cytoplasm]

8464. r_1436_18_fwd_complex_formation
   KLMA_20544_folding [cell envelope] → r 1436 18 fwd complex [cytoplasm]

8465. r_1436_18_rvs_complex_formation
   KLMA_20544_folding [cell envelope] → r 1436 18 rvs complex [cytoplasm]

8466. r_1441_18_fwd_complex_formation
   KLMA_20544_folding [cell envelope] → r 1441 18 fwd complex [cytoplasm]

8467. r_1441_18_rvs_complex_formation
   KLMA_20544_folding [cell envelope] → r 1441 18 rvs complex [cytoplasm]

8468. r_1452_22_fwd_complex_formation
   KLMA_20544_folding [cell envelope] → r 1452 22 fwd complex [cytoplasm]

8469. r_1452_22_rvs_complex_formation
   KLMA_20544_folding [cell envelope] → r 1452 22 rvs complex [cytoplasm]

8470. r_1453_20_fwd_complex_formation
   KLMA_20544_folding [cell envelope] → r 1453 20 fwd complex [cytoplasm]

8471. r_1453_20_rvs_complex_formation
   KLMA_20544_folding [cell envelope] → r 1453 20 rvs complex [cytoplasm]

8472. r_1455_18_fwd_complex_formation
   KLMA_20544_folding [cell envelope] → r 1455 18 fwd complex [cytoplasm]

8473. r_1455_18_rvs_complex_formation
   KLMA_20544_folding [cell envelope] → r 1455 18 rvs complex [cytoplasm]

8474. r_1457_16_fwd_complex_formation
   KLMA_20544_folding [cell envelope] → r 1457 16 fwd complex [cytoplasm]

8475. r_1457_16_rvs_complex_formation
   KLMA_20544_folding [cell envelope] → r 1457 16 rvs complex [cytoplasm]

8476. r_1458_21_fwd_complex_formation
   KLMA_20544_folding [cell envelope] → r 1458 21 fwd complex [cytoplasm]

8477. r_1458_21_rvs_complex_formation
   KLMA_20544_folding [cell envelope] → r 1458 21 rvs complex [cytoplasm]

8478. r_1459_21_fwd_complex_formation
   KLMA_20544_folding [cell envelope] → r 1459 21 fwd complex [cytoplasm]

8479. r_1459_21_rvs_complex_formation
   KLMA_20544_folding [cell envelope] → r 1459 21 rvs complex [cytoplasm]

8480. r_1460_26_fwd_complex_formation
   KLMA_20544_folding [cell envelope] → r 1460 26 fwd complex [cytoplasm]

8481. r_1460_26_rvs_complex_formation
   KLMA_20544_folding [cell envelope] → r 1460 26 rvs complex [cytoplasm]

8482. r_1464_27_fwd_complex_formation
   KLMA_20544_folding [cell envelope] → r 1464 27 fwd complex [cytoplasm]

8483. r_1464_27_rvs_complex_formation
   KLMA_20544_folding [cell envelope] → r 1464 27 rvs complex [cytoplasm]

8484. r_1465_20_fwd_complex_formation
   KLMA_20544_folding [cell envelope] → r 1465 20 fwd complex [cytoplasm]

8485. r_1465_20_rvs_complex_formation
   KLMA_20544_folding [cell envelope] → r 1465 20 rvs complex [cytoplasm]

8486. r_1467_19_fwd_complex_formation
   KLMA_20544_folding [cell envelope] → r 1467 19 fwd complex [cytoplasm]

8487. r_1467_19_rvs_complex_formation
   KLMA_20544_folding [cell envelope] → r 1467 19 rvs complex [cytoplasm]

8488. r_1468_20_fwd_complex_formation
   KLMA_20544_folding [cell envelope] → r 1468 20 fwd complex [cytoplasm]